. (ModelSEED/MicrobiomeNotebooks): Reactions with no subsystem (part 1 of 2)
Organism: Blautia wexlerae DSM 19850
288 reactions and 245 genes.

- ATP + CoA + fa6 => PPi + AMP + fa6coa in the cytosol. FACOAL160(ISO) (EC 6.2.1.3), encoded by NMGHJI_15955 or NMGHJI_21500.
- 24 CDPglycerol + Diglucosyl-1,2 diisohexadecanoylglycerol <=> 24 CMP + 24 H+ + Isohexadecanoyllipoteichoic acid (n=24), linked, unsubstituted in the cytosol. isohexadecanoyl-lipoteichoic acid synthesis (n=24), linked, unsubstituted (EC 2.7.8.12), encoded by NMGHJI_08520 or NMGHJI_11800 or NMGHJI_11815.
- CoA + Myristoyl-ACP <=> Myristoyl-CoA + ACP in the cytosol. [Acyl-carrier-protein] acetyltransferase, encoded by NMGHJI_10240 or NMGHJI_14310.
- ATP + ACP + hexadecenoate => PPi + AMP + 2 H+ + Hexadecenoyl-ACP in the cytosol. acyl-[acyl-carrier-protein] synthetase  (n-C16:1) (EC 6.2.1.20), encoded by NMGHJI_07580 or NMGHJI_14315 or NMGHJI_15960 or NMGHJI_21490.
- ATP + ddca + ACP => PPi + AMP + H+ + Dodecanoyl-ACP in the cytosol. laurate-[acyl-carrier-protein] ligase (EC 6.2.1.20), encoded by NMGHJI_07580 or NMGHJI_14315 or NMGHJI_15960 or NMGHJI_21490.
- Glycerol-3-phosphate + Dodecanoyl-ACP => ACP + 1-dodecanoyl-sn-glycerol 3-phosphate in the cytosol. glycerol-3-phosphate acyltransferase (C12:0) (EC 2.3.1.15), encoded by NMGHJI_07580 or NMGHJI_14315 or NMGHJI_15960 or NMGHJI_21490.
- ATP + ACP + tetradecenoate => PPi + AMP + 2 H+ + Tetradecenoyl-ACP in the cytosol. acyl-[acyl-carrier-protein] synthetase  (n-C14:1) (EC 6.2.1.20), encoded by NMGHJI_07580 or NMGHJI_14315 or NMGHJI_15960 or NMGHJI_21490.
- 2 H+ + Glycerol-3-phosphate + Tetradecenoyl-ACP => ACP + 1-tetradec-7-enoyl-sn-glycerol 3-phosphate in the cytosol. glycerol-3-phosphate acyltransferase (C14:1) (EC 2.3.1.15), encoded by NMGHJI_07580 or NMGHJI_14315 or NMGHJI_15960 or NMGHJI_21490.
- 0.0332 DNA + 0.6256 Protein + 0.2202 mRNA + 0.00548423 CoM + 0.00548423 5-O-({[(2S)-1-{[(1S)-1-carboxylato-4-{[(1S)-1-carboxylato-4-{[(1S)-1,3-dicarboxylatopropyl]amino}-4-oxobutyl]amino}-4-oxobutyl]amino}-1-oxopropan-2-yl]oxy}phosphinato)-1-deoxy-1-(8-hydroxy-2,4-dioxo-2H-pyrimido[4,5-b]quinolin-3-id-10(4H)-yl)-D-ribitol + 0.00548423 Calomide + 0.00548423 HTP + 0.00548423 Tetrahydrofolate + 0.00548423 Acetyl-CoA + 0.00548423 CoA + 0.00548423 NAD + 0.00548423 NADH + 0.00548423 NADP + 0.00548423 NADPH + 0.00548423 Succinyl-CoA + 0.00548423 methanofuran b + 0.00548423 Putrescine + 0.00548423 Spermidine + 0.00548423 ACP + 0.0106068 2,3-bis-O-geranylgeranyl-sn-glycero-1-phosphoethanolamine + 0.0106068 (2S)-2,3-bis{[(3R,7R,11R)-3,7,11,15-tetramethylhexadecyl]oxy}propyl (1S,2R,3S,4S,5R,6R)-2,3,4,6-tetrahydroxy-5-(phosphonatooxy)cyclohexyl phosphate + 0.0106068 2,3-O-diphytanyl-sn-glycero-1-phospho-myo-inositol + 0.0106068 2,3-O-phytanyl-sn-glycero-1-phosphoethanolamine + 0.0106068 (2S,8S,12E,16E,20E)-2-azaniumyl-13,17,21,25-tetramethyl-5-oxido-8-{[(2E,6E,10E)-3,7,11,15-tetramethylhexadeca-2,6,10,14-tetraen-1-yl]oxy}-4,6,10-trioxa-5-phosphahexacosa-12,16,20,24-tetraen-1-oate 5-oxide + 0.0106068 (2S,8S,13R,17R,21R)-2-azaniumyl-13,17,21,25-tetramethyl-5-oxido-8-{[(3R,7R,11R)-3,7,11,15-tetramethylhexadecyl]oxy}-4,6,10-trioxa-5-phosphahexacosan-1-oate 5-oxide + 0.00432681 UDP-glucose + 0.00432681 UDP-galactose + 0.00432681 UDP-N-acetyl-D-galactosamine + 0.00432681 UDPglucuronate + 40 ATP + 40 H2O => 0.00548423 Dimethylbenzimidazole + 0.00548423 Cobinamide + 39.9945 ADP + 0.00548423 apo-ACP + 39.9945 Phosphate + 40 H+ + Biomass in the cytosol. GramNegativeBiomass, no gene assigned.
- H2O + 1-tetradec-7-enoyl-sn-glycerol 3-phosphate => 2 H+ + Glycerol-3-phosphate + tetradecenoate in the cytosol. Lysophospholipase L1 (2-acylglycerophosphotidate, n-C14:1) (periplasm) (EC 3.1.1.5), encoded by NMGHJI_04825 or NMGHJI_13760.
- Glycerol-3-phosphate + CDP-1,2-diisopentadecanoylglycerol <=> CMP + Diisopentadecanoylphosphatidylglycerophosphate in the cytosol. isopentadecanoyl-CDPdiacylglycerol:sn-glycerol-3-phosphate 3-phosphatidyltransferase (EC 2.7.8.5), encoded by NMGHJI_07775.
- H2O + 2-dodecanoyl-sn-glycerol 3-phosphate <=> 2 H+ + Glycerol-3-phosphate + ddca in the cytosol. Lysophospholipase L2 (2-acylglycerophosphotidate, n-C12:0) (EC 3.1.1.5), encoded by NMGHJI_04825 or NMGHJI_13760.
- H2O + 1-dodecanoyl-sn-glycerol 3-phosphate <=> H+ + Glycerol-3-phosphate + ddca in the cytosol. Lysophospholipase L1 (2-acylglycerophosphotidate, n-C12:0) (periplasm) (EC 3.1.1.5), encoded by NMGHJI_04825 or NMGHJI_13760.
- H2O + 2-octadec-11-enoyl-sn-glycerol 3-phosphate <=> 2 H+ + Glycerol-3-phosphate + octadecenoate in the cytosol. Lysophospholipase L2 (2-acylglycerophosphotidate, n-C18:1) (EC 3.1.1.5), encoded by NMGHJI_04825 or NMGHJI_13760.
- H2O + 1-octadec-11-enoyl-sn-glycerol 3-phosphate <=> 2 H+ + Glycerol-3-phosphate + octadecenoate in the cytosol. Lysophospholipase L1 (2-acylglycerophosphotidate, n-C18:1) (periplasm) (EC 3.1.1.5), encoded by NMGHJI_04825 or NMGHJI_13760.
- Glycerol-3-phosphate + CDP-1,2-dianteisopentadecanoylglycerol <=> CMP + Dianteisopentadecanoylphosphatidylglycerophosphate in the cytosol. anteisopentadecanoyl-CDPdiacylglycerol:sn-glycerol-3-phosphate 3-phosphatidyltransferase (EC 2.7.8.5), encoded by NMGHJI_07775.
- H2O + 1-hexadecanoyl-sn-glycerol 3-phosphate <=> 2 H+ + Glycerol-3-phosphate + Palmitate in the cytosol. Lysophospholipase L1 (2-acylglycerophosphotidate, n-C16:0) (periplasm) (EC 3.1.1.5), encoded by NMGHJI_04825 or NMGHJI_13760.
- Glycerol-3-phosphate + CDP-1,2-dihexadecanoylglycerol <=> CMP + Phosphatidylglycerophosphate dihexadecanoyl in the cytosol. Phosphatidylglycerol synthase (n-C16:0) (EC 2.7.8.5), encoded by NMGHJI_07775.
- Glycerol-3-phosphate + CDP-1,2-dioctadec-11-enoylglycerol <=> CMP + Phosphatidylglycerophosphate dioctadec-11-enoyl in the cytosol. Phosphatidylglycerol synthase (n-C18:1) (EC 2.7.8.5), encoded by NMGHJI_07775.
- H2O + 2-octadecanoyl-sn-glycerol 3-phosphate <=> 2 H+ + Glycerol-3-phosphate + ocdca in the cytosol. Lysophospholipase L2 (2-acylglycerophosphotidate, n-C18:0) (EC 3.1.1.5), encoded by NMGHJI_04825 or NMGHJI_13760.
- H2O + 1-octadecanoyl-sn-glycerol 3-phosphate <=> H+ + Glycerol-3-phosphate + ocdca in the cytosol. Lysophospholipase L1 (2-acylglycerophosphotidate, n-C18:0) (periplasm) (EC 3.1.1.5), encoded by NMGHJI_04825 or NMGHJI_13760.
- Glycerol-3-phosphate + CDP-1,2-diisohexadecanoylglycerol <=> CMP + Diisohexadecanoylphosphatidylglycerophosphate in the cytosol. isohexadecanoyl-CDPdiacylglycerol:sn-glycerol-3-phosphate 3-phosphatidyltransferase (EC 2.7.8.5), encoded by NMGHJI_07775.
- H2O + 2-hexadec-9-enoyl-sn-glycerol 3-phosphate <=> 2 H+ + Glycerol-3-phosphate + hexadecenoate in the cytosol. Lysophospholipase L2 (2-acylglycerophosphotidate, n-C16:1) (EC 3.1.1.5), encoded by NMGHJI_04825 or NMGHJI_13760.
- Glycerol-3-phosphate + CDP-1,2-dioctadecanoylglycerol <=> CMP + Phosphatidylglycerophosphate dioctadecanoyl in the cytosol. Phosphatidylglycerol synthase (n-C18:0) (EC 2.7.8.5), encoded by NMGHJI_07775.
- H2O + 2-hexadecanoyl-sn-glycerol 3-phosphate <=> 2 H+ + Glycerol-3-phosphate + Palmitate in the cytosol. Lysophospholipase L2 (2-acylglycerophosphotidate, n-C16:0) (EC 3.1.1.5), encoded by NMGHJI_04825 or NMGHJI_13760.
- Glycerol-3-phosphate + CDP-1,2-ditetradec-7-enoylglycerol <=> CMP + Phosphatidylglycerophosphate ditetradec-7-enoyl in the cytosol. Phosphatidylglycerol synthase (n-C14:1) (EC 2.7.8.5), encoded by NMGHJI_07775.
- H2O + 2-tetradecanoyl-sn-glycerol 3-phosphate <=> 2 H+ + Glycerol-3-phosphate + Myristic acid in the cytosol. Lysophospholipase L2 (2-acylglycerophosphotidate, n-C14:0) (EC 3.1.1.5), encoded by NMGHJI_04825 or NMGHJI_13760.
- H2O + Glycerophosphoserine <=> L-Serine + H+ + Glycerol-3-phosphate in the cytosol. Glycerophosphodiester phosphodiesterase (Glycerophosphoserine) (EC 3.1.4.46), encoded by NMGHJI_02095 or NMGHJI_03515 or NMGHJI_07430.
- L-Serine + CDP-1,2-diisohexadecanoylglycerol => CMP + 2 H+ + Diisohexadecanoylphosphatidylserine in the cytosol. isohexadecanoyl-CDPdiacylglycerol-serine O-phosphatidyltransferase (EC 2.7.8.8), encoded by NMGHJI_06665.
- 2 H+ + Diisohexadecanoylphosphatidylserine => CO2 + Diisohexadecanoylphosphatidylethanolamine in the cytosol. isohexadecanoyl-phosphatidylserine decarboxylase (EC 4.1.1.65), encoded by NMGHJI_06670.
- L-Serine + CDP-1,2-diisotetradecanoylglycerol => CMP + 2 H+ + Diisotetradecanoylphosphatidylserine in the cytosol. isotetradecanoyl-CDPdiacylglycerol-serine O-phosphatidyltransferase (EC 2.7.8.8), encoded by NMGHJI_06665.
- 2 H+ + Diisotetradecanoylphosphatidylserine => CO2 + Diisotetradecanoylphosphatidylethanolamine in the cytosol. isotetradecanoyl-phosphatidylserine decarboxylase (EC 4.1.1.65), encoded by NMGHJI_06670.
- L-Serine + CDP-1,2-ditetradecanoylglycerol => CMP + 2 H+ + phosphatidylserine ditetradecanoyl in the cytosol. Phosphatidylserine syntase (n-C14:0) (EC 2.7.8.8), encoded by NMGHJI_06665.
- 2 H+ + phosphatidylserine ditetradecanoyl => CO2 + phosphatidylethanolamine ditetradecanoyl in the cytosol. Phosphatidylserine decarboxylase (n-C14:0) (EC 4.1.1.65), encoded by NMGHJI_06670.
- L-Serine + CDP-1,2-dihexadec-9-enoylglycerol => CMP + 2 H+ + phosphatidylserine dihexadec-9-enoyl in the cytosol. Phosphatidylserine syntase (n-C16:1) (EC 2.7.8.8), encoded by NMGHJI_06665.
- 2 H+ + phosphatidylserine dihexadec-9-enoyl => CO2 + phosphatidylethanolamine dihexadec-9enoyl in the cytosol. Phosphatidylserine decarboxylase (n-C16:1) (EC 4.1.1.65), encoded by NMGHJI_06670.
- L-Serine + CDP-1,2-dianteisopentadecanoylglycerol => CMP + 2 H+ + Dianteisopentadecanoylphosphatidylserine in the cytosol. anteisopentadecanoyl-CDPdiacylglycerol-serine O-phosphatidyltransferase (EC 2.7.8.8), encoded by NMGHJI_06665.
- 2 H+ + Dianteisopentadecanoylphosphatidylserine => CO2 + Dianteisopentadecanoylphosphatidylethanolamine in the cytosol. anteisopentadecanoyl-phosphatidylserine decarboxylase (EC 4.1.1.65), encoded by NMGHJI_06670.
- L-Serine + CDP-1,2-dianteisoheptadecanoylglycerol => CMP + 2 H+ + Dianteisoheptadecanoylphosphatidylserine in the cytosol. anteisoheptadecanoyl-CDPdiacylglycerol-serine O-phosphatidyltransferase (EC 2.7.8.8), encoded by NMGHJI_06665.
- 2 H+ + Dianteisoheptadecanoylphosphatidylserine => CO2 + Dianteisoheptadecanoylphosphatidylethanolamine in the cytosol. anteisoheptadecanoyl-phosphatidylserine decarboxylase (EC 4.1.1.65), encoded by NMGHJI_06670.
- L-Serine + CDP-1,2-dioctadecanoylglycerol => CMP + 2 H+ + phosphatidylserine dioctadecanoyl in the cytosol. Phosphatidylserine syntase (n-C18:0) (EC 2.7.8.8), encoded by NMGHJI_06665.
- 2 H+ + phosphatidylserine dioctadecanoyl => CO2 + phosphatidylethanolamine dioctadecanoyl in the cytosol. Phosphatidylserine decarboxylase (n-C18:0) (EC 4.1.1.65), encoded by NMGHJI_06670.
- 0.760143 L-Alanine + 27.7021 H2O + 35.617 ATP + 0.437749 L-Arginine + 0.356744 L-Asparagine + 0.356744 L-Aspartate + 0.135503 L-Cysteine + 0.38947 L-Glutamine + 0.38947 L-Glutamate + 0.9066 Glycine + 0.140237 L-Histidine + 0.429905 L-Isoleucine + 0.666697 L-Leucine + 0.507799 L-Lysine + 0.227461 L-Methionine + 0.274117 L-Phenylalanine + 0.327128 L-Proline + 0.319284 L-Serine + 0.375405 L-Threonine + 0.0841142 L-Tryptophan + 0.204066 L-Tyrosine + 0.626262 L-Valine => Protein + 35.617 ADP + 35.617 Phosphate + 35.617 H+ in the cytosol. Protein synthesis (B. subtilis), encoded by NMGHJI_16995 and NMGHJI_15150 and NMGHJI_15120 and NMGHJI_15175 and NMGHJI_15110 and NMGHJI_06900 and NMGHJI_07670 and NMGHJI_14275 and NMGHJI_07820 and NMGHJI_15060 and NMGHJI_20900 and NMGHJI_15180 and NMGHJI_15145 and NMGHJI_21795 and NMGHJI_15200 and NMGHJI_18855 and NMGHJI_15190 and NMGHJI_13545 and NMGHJI_15075 and NMGHJI_04420 and NMGHJI_16820 and NMGHJI_15160 and NMGHJI_21070 and NMGHJI_02675 and NMGHJI_06905 and NMGHJI_15165 and NMGHJI_15115 and NMGHJI_15130 and NMGHJI_07540 and NMGHJI_15070 and NMGHJI_18915 and NMGHJI_06910 and NMGHJI_15125 and NMGHJI_15205 and NMGHJI_09030 and NMGHJI_15185 and NMGHJI_18850 and NMGHJI_06465 and NMGHJI_17170 and NMGHJI_12480 and NMGHJI_07815 and NMGHJI_12375 and NMGHJI_15195 and NMGHJI_13570 and NMGHJI_21000 and NMGHJI_15140 and NMGHJI_13915 and NMGHJI_18920 and NMGHJI_04410 and NMGHJI_10350 and NMGHJI_13575 and NMGHJI_12420 and NMGHJI_17230 and NMGHJI_15135 and NMGHJI_15170 and NMGHJI_16815 and NMGHJI_01555 and NMGHJI_07810 and NMGHJI_21015 and NMGHJI_21715 and NMGHJI_05850 and NMGHJI_03215 and NMGHJI_04575 and NMGHJI_15315 and NMGHJI_20995 and NMGHJI_15105 and NMGHJI_00475 and NMGHJI_04430 and NMGHJI_15080 and NMGHJI_03220 and NMGHJI_00530 and NMGHJI_15155 and NMGHJI_10340 and NMGHJI_07730 and (NMGHJI_06895 or NMGHJI_12475).
- L-Serine + CDP-1,2-didodecanoylglycerol => CMP + 2 H+ + phosphatidylserine didodecanoyl in the cytosol. Phosphatidylserine syntase (n-C12:0) (EC 2.7.8.8), encoded by NMGHJI_06665.
- 2 H+ + phosphatidylserine didodecanoyl => CO2 + phosphatidylethanolamine didodecanoyl in the cytosol. Phosphatidylserine decarboxylase (n-C12:0) (EC 4.1.1.65), encoded by NMGHJI_06670.
- L-Serine + CDP-1,2-diisopentadecanoylglycerol => CMP + 2 H+ + Diisopentadecanoylphosphatidylserine in the cytosol. isopentadecanoyl-CDPdiacylglycerol-serine O-phosphatidyltransferase (EC 2.7.8.8), encoded by NMGHJI_06665.
- 2 H+ + Diisopentadecanoylphosphatidylserine => CO2 + Diisopentadecanoylphosphatidylethanolamine in the cytosol. isopentadecanoyl-phosphatidylserine decarboxylase (EC 4.1.1.65), encoded by NMGHJI_06670.
- L-Serine + CDP-1,2-diisoheptadecanoylglycerol => CMP + 2 H+ + Diisoheptadecanoylphosphatidylserine in the cytosol. isoheptadecanoyl-CDPdiacylglycerol-serine O-phosphatidyltransferase (EC 2.7.8.8), encoded by NMGHJI_06665.
- 2 H+ + Diisoheptadecanoylphosphatidylserine => CO2 + Diisoheptadecanoylphosphatidylethanolamine in the cytosol. isoheptadecanoyl-phosphatidylserine decarboxylase (EC 4.1.1.65), encoded by NMGHJI_06670.
- L-Serine + CDP-1,2-dioctadec-11-enoylglycerol => CMP + 2 H+ + phosphatidylserine dioctadec-11-enoyl in the cytosol. Phosphatidylserine syntase (n-C18:1) (EC 2.7.8.8), encoded by NMGHJI_06665.
- 2 H+ + phosphatidylserine dioctadec-11-enoyl => CO2 + phosphatidylethanolamine dioctadec-11-enoyl in the cytosol. Phosphatidylserine decarboxylase (n-C18:1) (EC 4.1.1.65), encoded by NMGHJI_06670.
- L-Serine + CDP-1,2-ditetradec-7-enoylglycerol => CMP + 2 H+ + phosphatidylserine ditetradec-7-enoyl in the cytosol. Phosphatidylserine syntase (n-C14:1) (EC 2.7.8.8), encoded by NMGHJI_06665.
- 2 H+ + phosphatidylserine ditetradec-7-enoyl => CO2 + phosphatidylethanolamine ditetradec-7-enoyl in the cytosol. Phosphatidylserine decarboxylase (n-C14:1) (EC 4.1.1.65), encoded by NMGHJI_06670.
- L-Serine + CDP-1,2-dihexadecanoylglycerol => CMP + 2 H+ + phosphatidylserine dihexadecanoyl in the cytosol. Phosphatidylserine syntase (n-C16:0) (EC 2.7.8.8), encoded by NMGHJI_06665.
- 2 H+ + phosphatidylserine dihexadecanoyl => CO2 + phosphatidylethanolamine dihexadecanoyl in the cytosol. Phosphatidylserine decarboxylase (n-C16:0) (EC 4.1.1.65), encoded by NMGHJI_06670.
- Glycerol-3-phosphate + CDP-1,2-dianteisoheptadecanoylglycerol <=> CMP + Dianteisoheptadecanoylphosphatidylglycerophosphate in the cytosol. anteisoheptadecanoyl-CDPdiacylglycerol:sn-glycerol-3-phosphate 3-phosphatidyltransferase (EC 2.7.8.5), encoded by NMGHJI_07775.
- Glycerol-3-phosphate + CDP-1,2-ditetradecanoylglycerol <=> CMP + Phosphatidylglycerophosphate ditetradecanoyl in the cytosol. Phosphatidylglycerol synthase (n-C14:0) (EC 2.7.8.5), encoded by NMGHJI_07775.
- Glycerol-3-phosphate + CDP-1,2-diisoheptadecanoylglycerol <=> CMP + Diisoheptadecanoylphosphatidylglycerophosphate in the cytosol. isoheptadecanoyl-CDPdiacylglycerol:sn-glycerol-3-phosphate 3-phosphatidyltransferase (EC 2.7.8.5), encoded by NMGHJI_07775.
- 2 H+ + Glycerol-3-phosphate + Palmitoyl-ACP => ACP + 1-hexadecanoyl-sn-glycerol 3-phosphate in the cytosol. glycerol-3-phosphate acyltransferase (C16:0) (EC 2.3.1.15), encoded by NMGHJI_07580 or NMGHJI_14315 or NMGHJI_15960 or NMGHJI_21490.
- H2O + 1-hexadec-9-enoyl-sn-glycerol 3-phosphate <=> 2 H+ + Glycerol-3-phosphate + hexadecenoate in the cytosol. Lysophospholipase L1 (2-acylglycerophosphotidate, n-C16:1) (periplasm) (EC 3.1.1.5), encoded by NMGHJI_04825 or NMGHJI_13760.
- Glycerol-3-phosphate + CDP-1,2-diisotetradecanoylglycerol <=> CMP + Diisotetradecanoylphosphatidylglycerophosphate in the cytosol. isotetradecanoyl-CDPdiacylglycerol:sn-glycerol-3-phosphate 3-phosphatidyltransferase (EC 2.7.8.5), encoded by NMGHJI_07775.
- H2O + 1-tetradecanoyl-sn-glycerol 3-phosphate <=> H+ + Glycerol-3-phosphate + Myristic acid in the cytosol. Lysophospholipase L1 (2-acylglycerophosphotidate, n-C14:0) (periplasm) (EC 3.1.1.5), encoded by NMGHJI_04825 or NMGHJI_13760.
- Glycerol-3-phosphate + CDP-1,2-didodecanoylglycerol <=> CMP + Phosphatidylglycerophosphate didodecanoyl in the cytosol. Phosphatidylglycerol synthase (n-C12:0) (EC 2.7.8.5), encoded by NMGHJI_07775.
- Glycerol-3-phosphate + CDP-1,2-dihexadec-9-enoylglycerol <=> CMP + Phosphatidylglycerophosphate dihexadec-9-enoyl in the cytosol. Phosphatidylglycerol synthase (n-C16:1) (EC 2.7.8.5), encoded by NMGHJI_07775.
- H2O + 2-Acyl-sn-glycero-3-phosphoethanolamine tetradecanoyl <=> H+ + Glycerophosphoethanolamine + Myristic acid in the cytosol. Lysophospholipase L2 (2-acylglycerophosphoethanolamine, n-C14:0) (EC 3.1.1.5), encoded by NMGHJI_04825 or NMGHJI_13760.
- H2O + 1-Acyl-sn-glycero-3-phosphoethanolamine hexadec-9-enoyl <=> H+ + Glycerophosphoethanolamine + hexadecenoate in the cytosol. Lysophospholipase L1 (2-acylglycerophosphoethanolamine, n-C16:1) (periplasm) (EC 3.1.1.5), encoded by NMGHJI_04825 or NMGHJI_13760.
- H2O + 2-Acyl-sn-glycero-3-phosphoethanolamine dodecanoyl <=> H+ + Glycerophosphoethanolamine + ddca in the cytosol. Lysophospholipase L2 (2-acylglycerophosphoethanolamine, n-C12:0) (EC 3.1.1.5), encoded by NMGHJI_04825 or NMGHJI_13760.
- H2O + L-2-Lysophosphatidylethanolamine <=> H+ + Glycerophosphoethanolamine + octadecenoate in the cytosol. Lysophospholipase L1 (2-acylglycerophosphoethanolamine, n-C18:1) (periplasm) (EC 3.1.1.5), encoded by NMGHJI_04825 or NMGHJI_13760.
- H2O + 2-Acyl-sn-glycero-3-phosphoethanolamine (n-C16:0) <=> H+ + Palmitate + Glycerophosphoethanolamine in the cytosol. Lysophospholipase L2 (2-acylglycerophosphoethanolamine, n-C16:0) (EC 3.1.1.5), encoded by NMGHJI_04825 or NMGHJI_13760.
- H2O + 1-Acyl-sn-glycero-3-phosphoglycerol hexadecanoyl <=> H+ + Palmitate + Glycerophosphoglycerol in the cytosol. Lysophospholipase L1 (2-acylglycerophosphoglycerol, n-C16:0) (periplasm) (EC 3.1.1.5), encoded by NMGHJI_04825 or NMGHJI_13760.
- H2O + 2-Acyl-sn-glycero-3-phosphoglycerol hexadecanoyl <=> H+ + Palmitate + Glycerophosphoglycerol in the cytosol. Lysophospholipase L2 (2-acylglycerophosphoglycerol, n-C16:0) (EC 3.1.1.5), encoded by NMGHJI_04825 or NMGHJI_13760.
- H2O + 1-Acyl-sn-glycero-3-phosphoethanolamine hexadecanoyl <=> H+ + Palmitate + Glycerophosphoethanolamine in the cytosol. Lysophospholipase L1 (2-acylglycerophosphoethanolamine, n-C16:0) (periplasm) (EC 3.1.1.5), encoded by NMGHJI_04825 or NMGHJI_13760.
- H2O + 2-Acyl-sn-glycero-3-phosphoethanolamine octadec-11-enoyl <=> H+ + Glycerophosphoethanolamine + octadecenoate in the cytosol. Lysophospholipase L2 (2-acylglycerophosphoethanolamine, n-C18:1) (EC 3.1.1.5), encoded by NMGHJI_04825 or NMGHJI_13760.
- H2O + 2-Acyl-sn-glycero-3-phosphoethanolamine (n-C18:0) <=> H+ + Glycerophosphoethanolamine + ocdca in the cytosol. Lysophospholipase L2 (2-acylglycerophosphoethanolamine, n-C18:0) (EC 3.1.1.5), encoded by NMGHJI_04825 or NMGHJI_13760.
- H2O + 1-Acyl-sn-glycero-3-phosphoethanolamine tetradecanoyl <=> H+ + Glycerophosphoethanolamine + Myristic acid in the cytosol. Lysophospholipase L1 (2-acylglycerophosphoethanolamine, n-C14:0) (periplasm) (EC 3.1.1.5), encoded by NMGHJI_04825 or NMGHJI_13760.
- H2O + 1-Acyl-sn-glycero-3-phosphoethanolamine dodecanoyl <=> H+ + Glycerophosphoethanolamine + ddca in the cytosol. Lysophospholipase L1 (2-acylglycerophosphoethanolamine, n-C12:0) (periplasm) (EC 3.1.1.5), encoded by NMGHJI_04825 or NMGHJI_13760.
- H2O + 1-Acyl-sn-glycero-3-phosphoethanolamine tetradec-7-enoyl <=> H+ + Glycerophosphoethanolamine + tetradecenoate in the cytosol. Lysophospholipase L1 (2-acylglycerophosphoethanolamine, n-C14:1) (periplasm) (EC 3.1.1.5), encoded by NMGHJI_04825 or NMGHJI_13760.
- H2O + 2-Acyl-sn-glycero-3-phosphoethanolamine hexadec-9-enoyl <=> H+ + Glycerophosphoethanolamine + hexadecenoate in the cytosol. Lysophospholipase L2 (2-acylglycerophosphoethanolamine, n-C16:1) (EC 3.1.1.5), encoded by NMGHJI_04825 or NMGHJI_13760.
- H2O + 1-Acyl-sn-glycero-3-phosphoglycerol hexadec-9-enoyl <=> H+ + Glycerophosphoglycerol + hexadecenoate in the cytosol. Lysophospholipase L1 (2-acylglycerophosphoglycerol, n-C16:1) (periplasm) (EC 3.1.1.5), encoded by NMGHJI_04825 or NMGHJI_13760.
- H2O + Glycerophosphoglycerol => H+ + Glycerol-3-phosphate + Glycerol in the cytosol. Glycerophosphodiester phosphodiesterase (Glycerophosphoglycerol) (EC 3.1.4.46), encoded by NMGHJI_02095 or NMGHJI_03515 or NMGHJI_07430.
- 2 Phosphatidylglycerol dioctadecanoyl <=> Glycerol + Stearoylcardiolipin (B. subtilis) in the cytosol. stearoyl-cardiolipin synthase, encoded by NMGHJI_20750.
- H2O + 2-Acyl-sn-glycero-3-phosphoglycerol dodecanoyl <=> H+ + ddca + Glycerophosphoglycerol in the cytosol. Lysophospholipase L2 (2-acylglycerophosphoglycerol, n-C12:0) (EC 3.1.1.5), encoded by NMGHJI_04825 or NMGHJI_13760.
- H2O + 1-Acyl-sn-glycero-3-phosphoglycerol dodecanoyl <=> H+ + ddca + Glycerophosphoglycerol in the cytosol. Lysophospholipase L1 (2-acylglycerophosphoglycerol, n-C12:0) (periplasm) (EC 3.1.1.5), encoded by NMGHJI_04825 or NMGHJI_13760.
- H2O + 1-Acyl-sn-glycero-3-phosphoglycerol octadecanoyl <=> H+ + ocdca + Glycerophosphoglycerol in the cytosol. Lysophospholipase L1 (2-acylglycerophosphoglycerol, n-C18:0) (periplasm) (EC 3.1.1.5), encoded by NMGHJI_04825 or NMGHJI_13760.
- H2O + 2-Acyl-sn-glycero-3-phosphoglycerol octadecanoyl <=> H+ + ocdca + Glycerophosphoglycerol in the cytosol. Lysophospholipase L2 (2-acylglycerophosphoglycerol, n-C18:0) (EC 3.1.1.5), encoded by NMGHJI_04825 or NMGHJI_13760.
- H2O + 1-Acyl-sn-glycero-3-phosphoglycerol tetradec-7-enoyl <=> H+ + Glycerophosphoglycerol + tetradecenoate in the cytosol. Lysophospholipase L1 (2-acylglycerophosphoglycerol, n-C14:1) (periplasm) (EC 3.1.1.5), encoded by NMGHJI_04825 or NMGHJI_13760.
- H2O + 2-Acyl-sn-glycero-3-phosphoglycerol tetradecanoyl <=> H+ + Glycerophosphoglycerol + Myristic acid in the cytosol. Lysophospholipase L2 (2-acylglycerophosphoglycerol, n-C14:0) (EC 3.1.1.5), encoded by NMGHJI_04825 or NMGHJI_13760.
- H2O + 2-Acyl-sn-glycero-3-phosphoglycerol octadec-11-enoyl <=> H+ + Glycerophosphoglycerol + octadecenoate in the cytosol. Lysophospholipase L2 (2-acylglycerophosphoglycerol, n-C18:1) (EC 3.1.1.5), encoded by NMGHJI_04825 or NMGHJI_13760.
- H2O + 1-Acyl-sn-glycero-3-phosphoglycerol tetradecanoyl <=> H+ + Glycerophosphoglycerol + Myristic acid in the cytosol. Lysophospholipase L1 (2-acylglycerophosphoglycerol, n-C14:0) (periplasm) (EC 3.1.1.5), encoded by NMGHJI_04825 or NMGHJI_13760.
- H2O + 1-Acyl-sn-glycero-3-phosphoglycerol octadec-11-enoyl <=> H+ + Glycerophosphoglycerol + octadecenoate in the cytosol. Lysophospholipase L1 (2-acylglycerophosphoglycerol, n-C18:1) (periplasm) (EC 3.1.1.5), encoded by NMGHJI_04825 or NMGHJI_13760.
- H2O + 2-Acyl-sn-glycero-3-phosphoglycerol hexadec-9-enoyl <=> H+ + Glycerophosphoglycerol + hexadecenoate in the cytosol. Lysophospholipase L2 (2-acylglycerophosphoglycerol, n-C16:1) (EC 3.1.1.5), encoded by NMGHJI_04825 or NMGHJI_13760.
- ATP + CoA + hexadecenoate => PPi + AMP + Hexadecenoyl-CoA in the cytosol. fatty-acid--CoA ligase (hexadecenoate), peroxisomal, encoded by NMGHJI_15955 or NMGHJI_21500.
- ATP + CoA + octadecenoate => PPi + AMP + Octadecenoyl-CoA in the cytosol. fatty-acid--CoA ligase (octadecenoate), encoded by NMGHJI_15955 or NMGHJI_21500.
- H2O + gly-asp-L <=> Glycine + L-Aspartate in the cytosol. aminopeptidase (EC 3.4.13.18), encoded by NMGHJI_13550 or NMGHJI_15090 or NMGHJI_13385 or NMGHJI_13385.
- H2O + Gly-Phe <=> Glycine + L-Phenylalanine in the cytosol. Gly-Phe aminopeptidase (EC 3.4.11.2), encoded by NMGHJI_13550 or NMGHJI_15090 or NMGHJI_13385 or NMGHJI_13385.
- H2O + L-alanylglycine <=> Glycine + L-Alanine in the cytosol. aminopeptidase (EC 3.4.13.18), encoded by NMGHJI_13550 or NMGHJI_15090 or NMGHJI_13385 or NMGHJI_13385.
- H2O + Gly-Tyr <=> Glycine + L-Tyrosine in the cytosol. Gly-Try aminopeptidase (EC 3.4.11.2), encoded by NMGHJI_13550 or NMGHJI_15090 or NMGHJI_13385 or NMGHJI_13385.
- H2O + Gly-Gln <=> Glycine + L-Glutamine in the cytosol. aminopeptidase (EC 3.4.13.18), encoded by NMGHJI_13550 or NMGHJI_15090 or NMGHJI_13385 or NMGHJI_13385.
- H2O + Gly-Cys <=> Glycine + L-Cysteine in the cytosol. Gly-Cys aminopeptidase (EC 3.4.11.2), encoded by NMGHJI_13550 or NMGHJI_15090 or NMGHJI_13385 or NMGHJI_13385.
- H2O + gly-glu-L <=> L-Glutamate + Glycine in the cytosol. methionyl aminopeptidase, encoded by NMGHJI_13550 or NMGHJI_15090 or NMGHJI_13385 or NMGHJI_13385.
- ATP + L-Glutamate + 10-Formyltetrahydrofolate => ADP + Phosphate + H+ + 10-Formyl-THF-L-glutamate in the cytosol. 10-Formyltetrahydrofolate:L-glutamate ligase (ADP-forming) (EC 6.3.2.12, 6.3.2.17), encoded by (NMGHJI_06380 or NMGHJI_15305) and (NMGHJI_06380 or NMGHJI_15305).
- H2O + ala-L-glu-L <=> L-Glutamate + L-Alanine in the cytosol. methionyl aminopeptidase, encoded by NMGHJI_13550 or NMGHJI_15090 or NMGHJI_13385 or NMGHJI_13385.
- H2O + ala-L-Thr-L <=> L-Alanine + L-Threonine in the cytosol. methionyl aminopeptidase, encoded by NMGHJI_13550 or NMGHJI_15090 or NMGHJI_13385 or NMGHJI_13385.
- H2O + ala-L-asp-L <=> L-Alanine + L-Aspartate in the cytosol. aminopeptidase (EC 3.4.13.18), encoded by NMGHJI_13550 or NMGHJI_15090 or NMGHJI_13385 or NMGHJI_13385.
- H2O + Ala-His <=> L-Alanine + L-Histidine in the cytosol. aminopeptidase (EC 3.4.13.18), encoded by NMGHJI_13550 or NMGHJI_15090 or NMGHJI_13385 or NMGHJI_13385.
- H2O + H+ + met-L-ala-L <=> L-Alanine + L-Methionine in the cytosol. methionyl aminopeptidase, encoded by NMGHJI_13550 or NMGHJI_15090 or NMGHJI_13385 or NMGHJI_13385.
- H2O + Gly-Met <=> Glycine + L-Methionine in the cytosol. aminopeptidase (EC 3.4.13.18), encoded by NMGHJI_13550 or NMGHJI_15090 or NMGHJI_13385 or NMGHJI_13385.
- H2O + Gly-Leu <=> Glycine + L-Leucine in the cytosol. Gly-Leu aminopeptidase (EC 3.4.11.2), encoded by NMGHJI_13550 or NMGHJI_15090 or NMGHJI_13385 or NMGHJI_13385.
- H2O + gly-asn-L <=> Glycine + L-Asparagine in the cytosol. methionyl aminopeptidase, encoded by NMGHJI_13550 or NMGHJI_15090 or NMGHJI_13385 or NMGHJI_13385.
- Succinate + H+ + Cystathionine <=> L-Cysteine + O-Succinyl-L-homoserine in the cytosol. O-Succinyl-L-homoserine succinate-lyase (adding cysteine) (EC 2.5.1.48), encoded by NMGHJI_10555.
- 7-oxoheptanoic acid + NADH + H+ + L-Cysteine => 7-mercaptoheptanoic acid + NAD + L-Serine in the cytosol. 7-mercaptoheptanoate synthase, no gene assigned.
- H2O + ATP + GTP + Sulfate => Phosphate + PPi + GDP + H+ + APS in the cytosol. Sulfate adenyltransferase, encoded by NMGHJI_18985 and NMGHJI_18980.
- 6 H+ [cytosol] + Reducedferredoxin [cytosol] + 2 APS [cytosol] + 2 Cytochrome c2+ [cytosol] <=> 2 Sulfite [cytosol] + Oxidizedferredoxin [cytosol] + 2 H+ [extracellular] + 2 AMP [cytosol] + 2 Cytochrome c3+ [cytosol]. sul00002_c, encoded by NMGHJI_18990 and NMGHJI_18995.
- Sulfite + 3 Reduced-Factor-F420 => 3 H2O + 3 H+ + H2S + 3 Oxidized-Factor-F420 in the cytosol. rxn42669_c0 (EC 1.8.98.3), no gene assigned.
- Formate + 2 H+ + Oxidized-Factor-F420 <=> CO2 + Reduced-Factor-F420 in the cytosol. [c0] (EC 1.17.98.3), encoded by NMGHJI_09245.
- FADH2 + Ubiquinone-8 => FAD + H+ + Ubiquinol-8 in the cytosol. succinate dehyrdogenase, encoded by NMGHJI_12895 and NMGHJI_12890.
- H+ + Myristoyl-ACP + 1-tetradecanoyl-sn-glycerol 3-phosphate => ACP + 1,2-ditetradecanoyl-sn-glycerol 3-phosphate in the cytosol. 1-tetradecanoyl-sn-glycerol 3-phosphate O-acyltransferase (n-C14:0) (EC 2.3.1.51), encoded by NMGHJI_00130 or NMGHJI_00645.
- CTP + 1,2-ditetradecanoyl-sn-glycerol 3-phosphate => PPi + H+ + CDP-1,2-ditetradecanoylglycerol in the cytosol. CDP-diacylglycerol synthetase (n-C14:0) (EC 2.7.7.41), encoded by NMGHJI_06280.
- H2O + LACT <=> D-Glucose + Galactose in the cytosol. Lactose galactohydrolase (EC 3.2.1.108, 3.2.1.23), encoded by NMGHJI_00305 or NMGHJI_11975 or NMGHJI_16665 or NMGHJI_19090.
- H2O + Maltopentaose <=> D-Glucose + Maltotetraose in the cytosol. Maltodextrin glucosidase (maltopentaose), encoded by NMGHJI_20745.
- H2O + Maltohexaose <=> D-Glucose + Maltopentaose in the cytosol. Maltodextrin glucosidase (maltohexaose), encoded by NMGHJI_20745.
- H2O + Maltotetraose <=> D-Glucose + Amylotriose in the cytosol. Maltodextrin glucosidase (maltotetraose), encoded by NMGHJI_04910.
- H2O + Maltoheptaose <=> D-Glucose + Maltohexaose in the cytosol. Maltodextrin glucosidase (maltoheptaose), encoded by NMGHJI_04910.
- H2O + alpha-Methyl-D-glucoside <=> D-Glucose + Methanol in the cytosol. beta-glucosidase (methyl-alpha-D-glucoside) (EC 3.2.1.21), encoded by NMGHJI_05090 or NMGHJI_06195 or NMGHJI_13935 or NMGHJI_16905 or NMGHJI_16910 or NMGHJI_17805 or NMGHJI_18355.
- H2O + beta-Methylglucoside <=> D-Glucose + Methanol in the cytosol. beta-glucosidase (EC 3.2.1.21), encoded by NMGHJI_05090 or NMGHJI_06195 or NMGHJI_13935 or NMGHJI_16905 or NMGHJI_16910 or NMGHJI_17805 or NMGHJI_18355.
- Maltose + Maltohexaose <=> D-Glucose + Maltoheptaose in the cytosol. Amylomaltase (maltohexaose) (EC 2.4.1.25), encoded by NMGHJI_16280 or NMGHJI_18065.
- Phosphate + Maltohexaose <=> Glucose-1-phosphate + Maltopentaose in the cytosol. Maltodextrin phosphorylase (maltohexaose), encoded by NMGHJI_00535 or NMGHJI_01225.
- Phosphate + Maltopentaose <=> Glucose-1-phosphate + Maltotetraose in the cytosol. Maltodextrin phosphorylase (maltopentaose), encoded by NMGHJI_00535 or NMGHJI_01225.
- Phosphate + Glycogen <=> Glucose-1-phosphate + glycogen(n-1) in the cytosol. 1,4-alpha-glucan-branching enzyme, encoded by NMGHJI_00535 or NMGHJI_01225.
- ADPglucose + glycogen(n-1) <=> ADP + Glycogen in the cytosol. glycogen synthase (ADPGlc) (EC 2.4.1.21), encoded by NMGHJI_14150 or NMGHJI_15780.
- ATP + 1,2-Diacyl-sn-glycerol ditetradec-7-enoyl => ADP + 1,2-ditetradec-7-enoyl-sn-glycerol 3-phosphate in the cytosol. diacylglycerol kinase (n-C14:1) (EC 2.7.1.107), encoded by NMGHJI_04930 or NMGHJI_14890.
- CTP + 1,2-ditetradec-7-enoyl-sn-glycerol 3-phosphate => PPi + H+ + CDP-1,2-ditetradec-7-enoylglycerol in the cytosol. CDP-diacylglycerol synthetase (n-C14:1) (EC 2.7.7.41), encoded by NMGHJI_06280.
- ATP + 1,2-Dianteisoheptadecanoyl-sn-glycerol <=> ADP + 1,2-dianteisoheptadecanoyl-sn-glycerol 3-phosphate in the cytosol. anteisoheptadecanoyl-Diacylglycerol kinase (EC 2.7.1.107), encoded by NMGHJI_04930 or NMGHJI_14890.
- CTP + 1,2-dianteisoheptadecanoyl-sn-glycerol 3-phosphate => PPi + H+ + CDP-1,2-dianteisoheptadecanoylglycerol in the cytosol. anteisoheptadecanoyl-phosphatidate cytidylyltransferase (EC 2.7.7.41), encoded by NMGHJI_06280.
- H2S2O3 + O-Acetyl-L-serine + trdrd => Acetate + H+ + Sulfite + L-Cysteine + trdox in the cytosol. O3-acetyl-L-serine:thiosulfate 2-amino-2-carboxyethyltransferase (reducing, L-cysteine-forming) (EC 2.5.1.47, 2.5.1.49), encoded by NMGHJI_17115.
- NADPH + H+ + 13-methyl-3-oxo-tetra-decanoyl-ACP <=> NADP + 13-methyl-3-hydroxy-tetra-decanoyl-ACP in the cytosol. 13-methyl-3-oxo-tetra-decanoyl-ACP:NADP+ oxidoreductase (EC 1.1.1.0), encoded by NMGHJI_13780 or NMGHJI_14305 or NMGHJI_21020.
- H2O + ATP + Selenomethionine => Phosphate + PPi + H+ + Se-Adenosylselenomethionine in the cytosol. ATP:L-selenomethione S-adenosyltransferase (EC 2.5.1.6), encoded by NMGHJI_00070 or NMGHJI_03830 or NMGHJI_13290.
- NADPH + H+ + 8-methyl-3-oxo-nonanoyl-ACP <=> NADP + 8-methyl-3-hydroxy-nonanoyl-ACP in the cytosol. 8-methyl-3-oxo-nonanoyl-ACP:NADP+ oxidoreductase (EC 1.1.1.0), encoded by NMGHJI_13780 or NMGHJI_14305 or NMGHJI_21020.
- NAD + TTP => NADP + H+ + dTDP in the cytosol. NAD kinase (dTTP) (EC 2.7.1.23), encoded by NMGHJI_14175.